Exchange/demand reaction in Salmonella enterica subsp enterica serovar Heidelberg str CFSAN00328
Subsystem of AGORA2 Salmonella enterica subsp enterica serovar Heidelberg str CFSAN00328, a genome-scale metabolic model of Salmonella enterica subsp enterica serovar Heidelberg str CFSAN00328, version 2.01. It holds 217 reactions and 103 genes.

1. Demand for ATP, Cytosolic
   ATP + H2O -> ADP + H+ + phosphate  (cytosol)
   MetaNetX MNXR892

2. DNA replication
   -> DNA replication  (cytosol)
   Genes: CFSAN00328_RS33645 and CFSAN00328_RS24205 and CFSAN00328_RS39305 and unknown gene and CFSAN00328_RS25235 and CFSAN00328_RS35185 and CFSAN00328_RS29370 and unknown genes and CFSAN00328_RS29335 and unknown gene and CFSAN00328_RS30485 and unknown gene and CFSAN00328_RS39875 and CFSAN00328_RS24190 and CFSAN00328_RS46380 and (CFSAN00328_RS29515 or CFSAN00328_RS30250) and CFSAN00328_RS24810 and unknown gene and CFSAN00328_RS29740 and unknown gene and CFSAN00328_RS24200 and CFSAN00328_RS38785

3. Protein biosynthesis
   -> Protein biosynthesis  (cytosol)
   Genes: CFSAN00328_RS44510 and CFSAN00328_RS42355 and CFSAN00328_RS41230 and CFSAN00328_RS40785 and CFSAN00328_RS30560 and CFSAN00328_RS26425 and CFSAN00328_RS42370 and CFSAN00328_RS42300 and CFSAN00328_RS42380 and unknown gene and CFSAN00328_RS38175 and CFSAN00328_RS29510 and CFSAN00328_RS42435 and CFSAN00328_RS33195 and CFSAN00328_RS42085 and CFSAN00328_RS25680 and CFSAN00328_RS45075 and CFSAN00328_RS42360 and CFSAN00328_RS42385 and CFSAN00328_RS42395 and CFSAN00328_RS35440 and CFSAN00328_RS42470 and CFSAN00328_RS26430 and CFSAN00328_RS25985 and CFSAN00328_RS37005 and CFSAN00328_RS42045 and CFSAN00328_RS30460 and CFSAN00328_RS41405 and CFSAN00328_RS42315 and CFSAN00328_RS42375 and CFSAN00328_RS42340 and (CFSAN00328_RS35110 or CFSAN00328_RS42325) and CFSAN00328_RS44515 and CFSAN00328_RS42310 and (CFSAN00328_RS42630 or CFSAN00328_RS32125) and CFSAN00328_RS42465 and CFSAN00328_RS42350 and CFSAN00328_RS42430 and CFSAN00328_RS31485 and CFSAN00328_RS44525 and unknown gene and CFSAN00328_RS25185 and CFSAN00328_RS42410 and CFSAN00328_RS42400 and CFSAN00328_RS44520 and CFSAN00328_RS43485 and CFSAN00328_RS38775 and CFSAN00328_RS42415 and CFSAN00328_RS28060 and CFSAN00328_RS42425 and CFSAN00328_RS25790 and CFSAN00328_RS28665 and CFSAN00328_RS33710 and unknown gene and CFSAN00328_RS43490 and CFSAN00328_RS32995 and CFSAN00328_RS42335 and CFSAN00328_RS44505 and CFSAN00328_RS31470 and CFSAN00328_RS0122975 and CFSAN00328_RS28065 and CFSAN00328_RS25785 and CFSAN00328_RS42265 and CFSAN00328_RS28055 and CFSAN00328_RS42420 and CFSAN00328_RS38190 and unknown gene and CFSAN00328_RS36990 and CFSAN00328_RS42345 and CFSAN00328_RS42405 and CFSAN00328_RS42320 and (CFSAN00328_RS35105 or CFSAN00328_RS29735) and CFSAN00328_RS42390 and CFSAN00328_RS36995 and CFSAN00328_RS42365 and CFSAN00328_RS25990 and CFSAN00328_RS32270

4. RNA transcription
   -> RNA transcription  (cytosol)
   Genes: CFSAN00328_RS28050 and CFSAN00328_RS28045 and CFSAN00328_RS38185 and CFSAN00328_RS29485 and CFSAN00328_RS30345 and CFSAN00328_RS24210 and CFSAN00328_RS42305 and unknown gene and CFSAN00328_RS29520 and unknown genes and CFSAN00328_RS27110 and CFSAN00328_RS25700

Boundary reactions, cytosol, leaves the system: 4-Hydroxy-benzyl alcohol; 5-deoxyribose; 5-Methylthio-D-ribose; S-Adenosyl-4-methylthio-2-oxobutanoate; Hydroquinone; Sodium; Biotin; 5-Deoxyadenosine; [ThiS protein].

Boundary reactions, cytosol, both ways: 4,5-dihydroxy-2,3-pentanedione; Produced biomass; 5,6-Dimethylbenzimidazole; Sulfur; Thiocarboxy-[ThiS protein].

Boundary reactions, extracellular space, both ways: (S)-propane-1,2-diol; 1,5-Diaminopentane; 2-Dehydro-3-deoxy-D-gluconate; 2-Demethylmenaquinone 8; (3,4-dihydroxyphenyl)acetate; L-dopa; 3-Hydroxyphenylacetate; 4-Aminobutanoate; 5-Aminosalicylic Acid (Mesalamine); 5-Fluorouracil; 7-Aminoclonazepam; Acetate; N-Acetyl-5-Aminosalicylic Acid; Acetaldehyde; N-acetyl-D-glucosamine; N-Acetylisoniazid; N-acetylneuraminate; Adenine; Adenosine; Adenosylcobalamin; 2-Oxoglutarate; D-alanine; L-alanine; L-alanyl-L-aspartate; L-alanyl-L-glutamine; L-alanyl-L-glutamate; L-alanylglycine; L-alanyl-L-histidine; L-alanyl-L-leucine; L-alanyl-L-threonine; 7-Amino Nitrozepam; L-arabinose; Arbutin; L-arginine; L-aspartate; (R)-3-hydroxybutyrate; benzoate; Benzamide; calcium(2+); Cob(I)alamin; Cob(II)alamin; Cadmium; L-cysteinylglycine; Chloramphenicol; Citrate; Chloride; Carbon dioxide; Co2+; L-Carnitine; cytosine; crotonobetaine; Cu2+; L-cysteine; Cytidine; Clonazepam; 2-deoxyadenosine; Deoxycytidine; Gemcitabine; 2,2-Difluorodeoxyuridine; Deoxyguanosine; 5,6-Dihydro-5-fluorouracil; Deoxyinosine; Dimethyl sulfide; Dimethyl sulfoxide; Dopamine; 2-deoxy-D-ribose; Deoxyuridine; Ethanolamine; Ethanol; 5-Fluorocytosine; Fe2+; Fe3+; Ferrichrome; Formate; D-Fructose; L-Fucose 1-phosphate; L-fucose; Fumarate; D-Glucose 6-phosphate; D-Galactose; D-Galactarate; D-Galactonate; galactitol; D-Galacturonate; D-Glucosamine; gamma-butyrobetaine; glycolaldehyde; D-glucose; D-gluconate; D-glucarate(2-); D-glucuronate; L-glutamine; L-glutamate; Glycine; Glycyl-L-asparagine; Glycyl-L-aspartate; glycine betaine; Glycerol; Glycerol 3-phosphate; Gly-Cys; Glycyl-L-glutamine; Glycyl-L-glutamate; Glycylleucine; Glycyl-L-methionine; Glycylphenylalanine; Glycylproline; Glycyl-L-tyrosine; Guanosine; proton; Water; Hydrogen sulfide; Hexadecanoate (n-C16:0); Hg2+; L-histidine; Hypoxanthine; L-Idonate; L-isoleucine; Inosine; Isoniazid; potassium; D-lactate; L-lactate; L-leucine; L-lysine; L-malate; Maltose; Maltohexaose; maltotriose; D-Mannose; D-Mannose 6-phosphate; mannotriose (beta-1,4); Melibiose; methanol; D-Methionine; L-methionine; L-methionyl-L-alanine; L-methionine-R-sulfoxide; L-Methionine Sulfoxide; magnesium; Mn2+; D-Mannitol; Menaquinone 8; Sodium; Nitrosochloramphenicol; Ammonium; nickel; NMN; Nitrite; Nitrate; Nitrazepam, Benzalin, Neozepam.

Boundary reactions, extracellular space, both ways: O2; Oxaloacetate; octadecanoate (n-C18:0); Ornithine; oxalate(2-); Lead; p-Cresol; L-phenylalanine; Protoheme; hydrogenphosphate; Pimelate; (R)-Pantothenate; Propionate; Diphosphate; Phenylpropanoate; L-proline; Putrescine; Pyruvate; Ubiquinone-8; D-ribose; L-Rhamnose; Salicin; D-glucitol; selenate; selenite; D-serine; L-serine; Siroheme; sulfate; Spermidine; Succinate; Sucrose; Thiamin; L-threonine; Thymidine; trimethylamine; Trimethylamine N-oxide; Trehalose; L-tryptophan; thiosulfate(2-); tetradecanoate (n-C14:0); L-tyrosine; uracil; Uridine; L-valine; Xanthine; xanthosine; aldehydo-D-xylose; Zinc.

Genes: CFSAN00328_RS33645, CFSAN00328_RS24205, CFSAN00328_RS39305, CFSAN00328_RS25235, CFSAN00328_RS35185, CFSAN00328_RS29370, CFSAN00328_RS29335, CFSAN00328_RS30485, CFSAN00328_RS39875, CFSAN00328_RS24190, CFSAN00328_RS46380, CFSAN00328_RS29515, CFSAN00328_RS30250, CFSAN00328_RS24810, CFSAN00328_RS29740, CFSAN00328_RS24200, CFSAN00328_RS38785, CFSAN00328_RS44510, CFSAN00328_RS42355, CFSAN00328_RS41230, CFSAN00328_RS40785, CFSAN00328_RS30560, CFSAN00328_RS26425, CFSAN00328_RS42370, CFSAN00328_RS42300, CFSAN00328_RS42380, CFSAN00328_RS38175, CFSAN00328_RS29510, CFSAN00328_RS42435, CFSAN00328_RS33195, CFSAN00328_RS42085, CFSAN00328_RS25680, CFSAN00328_RS45075, CFSAN00328_RS42360, CFSAN00328_RS42385, CFSAN00328_RS42395, CFSAN00328_RS35440, CFSAN00328_RS42470, CFSAN00328_RS26430, CFSAN00328_RS25985, CFSAN00328_RS37005, CFSAN00328_RS42045, CFSAN00328_RS30460, CFSAN00328_RS41405, CFSAN00328_RS42315, CFSAN00328_RS42375, CFSAN00328_RS42340, CFSAN00328_RS35110, CFSAN00328_RS42325, CFSAN00328_RS44515, CFSAN00328_RS42310, CFSAN00328_RS42630, CFSAN00328_RS32125, CFSAN00328_RS42465, CFSAN00328_RS42350, CFSAN00328_RS42430, CFSAN00328_RS31485, CFSAN00328_RS44525, CFSAN00328_RS25185, CFSAN00328_RS42410, CFSAN00328_RS42400, CFSAN00328_RS44520, CFSAN00328_RS43485, CFSAN00328_RS38775, CFSAN00328_RS42415, CFSAN00328_RS28060, CFSAN00328_RS42425, CFSAN00328_RS25790, CFSAN00328_RS28665, CFSAN00328_RS33710, CFSAN00328_RS43490, CFSAN00328_RS32995, CFSAN00328_RS42335, CFSAN00328_RS44505, CFSAN00328_RS31470, CFSAN00328_RS0122975, CFSAN00328_RS28065, CFSAN00328_RS25785, CFSAN00328_RS42265, CFSAN00328_RS28055, CFSAN00328_RS42420, CFSAN00328_RS38190, CFSAN00328_RS36990, CFSAN00328_RS42345, CFSAN00328_RS42405, CFSAN00328_RS42320, CFSAN00328_RS35105, CFSAN00328_RS29735, CFSAN00328_RS42390, CFSAN00328_RS36995, CFSAN00328_RS42365, CFSAN00328_RS25990, CFSAN00328_RS32270, CFSAN00328_RS28050, CFSAN00328_RS28045, CFSAN00328_RS38185, CFSAN00328_RS29485, CFSAN00328_RS30345, CFSAN00328_RS24210, CFSAN00328_RS42305, CFSAN00328_RS29520, CFSAN00328_RS27110, CFSAN00328_RS25700